One subsystem of Shewanella_sp._MR-4_SEED_model (yw595/SEED), a genome-scale metabolic model of Shewanella sp.: 9 reactions and 7 genes.

- L-Glutamine + Chorismate -> Pyruvate + L-Glutamate + H+ + Anthranilate in the cytosol. Chorismate pyruvate-lyase (amino-accepting) (EC 4.1.3.27), encoded by peg.1520 and peg.1521.
- Anthranilate + PRPP -> PPi + N-5-phosphoribosyl-anthranilate in the cytosol. N-(5-Phospho-D-ribosyl)anthranilate:pyrophosphate (EC 2.4.2.18), encoded by peg.1519.
- N-5-phosphoribosyl-anthranilate <-> 1-(2-carboxyphenylamino)-1-deoxyribulose 5-phosphate in the cytosol. N-(5-Phospho-beta-D-ribosyl)anthranilate ketol-isomerase (EC 5.3.1.24), encoded by peg.1518.
- H+ + 1-(2-carboxyphenylamino)-1-deoxyribulose 5-phosphate -> H2O + CO2 + Indoleglycerol phosphate in the cytosol. 1-(2-Carboxyphenylamino)-1-deoxy-D-ribulose-5-phosphate (EC 4.1.1.48), encoded by peg.1518.
- Indoleglycerol phosphate <-> Glyceraldehyde3-phosphate + indol in the cytosol. (1S,2R)-1-C-(indol-3-yl)glycerol 3-phosphate (EC 4.2.1.20), encoded by peg.1516 and peg.1517.
- L-Serine + Indoleglycerol phosphate <-> H2O + L-Tryptophan + Glyceraldehyde3-phosphate in the cytosol. L-Serine hydro-lyase (adding indoleglycerol-phosphate) (EC 4.2.1.20), encoded by peg.1516 and peg.1517.
- L-Serine + indol <-> H2O + L-Tryptophan in the cytosol. L-Serine hydro-lyase (adding indoleglycerol-phosphate) (EC 4.2.1.122, 4.2.1.20), encoded by peg.1516 and peg.1517.
- phosphoribosylformiminoaicar-phosphate <-> phosphoribulosylformimino-AICAR-phosphate in the cytosol. N-(5'-Phospho-D-ribosylformimino)-5-amino-1- (EC 5.3.1.16), encoded by peg.1875.
- NH3 + Chorismate -> H2O + Pyruvate + H+ + Anthranilate in the cytosol. Chorismate pyruvate-lyase (amino-accepting) (EC 4.1.3.27), encoded by peg.1520 and peg.1521.

Genes: peg.1520, peg.1521, peg.1875, peg.1516, peg.1517, peg.1518, peg.1519

Subsystem: Tryptophan synthesis